Galactose metabolism in Lactobacillus crispatus
Subsystem of Lactobacillus crispatus FB049-03 (Tjmoutinho/Lactobacillus), a genome-scale metabolic model of Lactobacillus crispatus. It holds 12 reactions and 11 genes.
The model file names no subsystems; reactions are grouped by the subsystem or pathway that their identifiers have in BiGG, VMH, KEGG or MetaCyc, so a group may be only a fragment of its pathway.

1. UTP:D-Tagatose 6-phosphate 1-phosphotransferase, EC 2.7.1.11
   UTP + D-Tagatose 6-phosphate <=> UDP + H+ + D-Tagatose 1,6-biphosphate  (cytosol)
   Genes: 883094_._3_._peg_._2323 or 883094_._3_._peg_._2324

2. CTP:D-Tagatose 6-phosphate 1-phosphotransferase, EC 2.7.1.11
   CTP + D-Tagatose 6-phosphate <=> H+ + CDP + D-Tagatose 1,6-biphosphate  (cytosol)
   Genes: 883094_._3_._peg_._2323 or 883094_._3_._peg_._2324

3. ATP:D-tagatose-6-phosphate 1-phosphotransferase, EC 2.7.1.11, 2.7.1.144, 2.7.1.56
   ATP + D-Tagatose 6-phosphate <=> ADP + H+ + D-Tagatose 1,6-biphosphate  (cytosol)
   Genes: 883094_._3_._peg_._1685 or 883094_._3_._peg_._1105 or (883094_._3_._peg_._2323 or 883094_._3_._peg_._2324) or 883094_._3_._peg_._626

4. ITP:D-Tagatose 6-phosphate 1-phosphotransferase, EC 2.7.1.11
   ITP + D-Tagatose 6-phosphate <=> H+ + IDP + D-Tagatose 1,6-biphosphate  (cytosol)
   Genes: 883094_._3_._peg_._2323 or 883094_._3_._peg_._2324

5. UDPglucose 4-epimerase, EC 5.1.3.2
   UDP-glucose <=> UDP-galactose  (cytosol)
   Genes: 883094_._3_._peg_._620

6. UTP:alpha-D-galactose-1-phosphate uridylyltransferase, EC 2.7.7.10
   UTP + D-Galactose 1-phosphate <=> PPi + UDP-galactose  (cytosol)
   Genes: 883094_._3_._peg_._1622 or 883094_._3_._peg_._627

7. a-galactosidase (stachyose), EC 3.2.1.22
   H2O + Stachyose => Galactose + Melitose  (cytosol)
   Genes: 883094_._3_._peg_._637

8. melibiose galactohydrolase, EC 3.2.1.22
   H2O + Melibiose <=> D-Glucose + Galactose  (cytosol)
   Genes: 883094_._3_._peg_._637

9. ATP:D-galactose 1-phosphotransferase, EC 2.7.1.6
   ATP + Galactose <=> ADP + H+ + D-Galactose 1-phosphate  (cytosol)
   Genes: 883094_._3_._peg_._626

10. Raffinose galactohydrolase, EC 3.2.1.22
   H2O + Melitose => Sucrose + Galactose  (cytosol)
   Genes: 883094_._3_._peg_._637

11. sucrose glucohydrolase, EC 3.2.1.10, 3.2.1.20, 3.2.1.48
   H2O + Sucrose => D-Glucose + D-Fructose  (cytosol)
   Genes: 883094_._3_._peg_._1597 or 883094_._3_._peg_._1778

12. rxn03838, EC 3.2.1.22
   H2O + Manninotriose => Galactose + Melibiose  (cytosol)
   Genes: 883094_._3_._peg_._637

Genes: 883094_._3_._peg_._2323, 883094_._3_._peg_._2324, 883094_._3_._peg_._1685, 883094_._3_._peg_._1105, 883094_._3_._peg_._626, 883094_._3_._peg_._620, 883094_._3_._peg_._1597, 883094_._3_._peg_._1778, 883094_._3_._peg_._637, 883094_._3_._peg_._1622, 883094_._3_._peg_._627